AGORA2 Ruminococcaceae nov ERR2230068: NAD metabolism
Organism: Ruminococcaceae nov ERR2230068
9 reactions and 6 genes.

- ATP + NAD+ → ADP + H+ + NADP+ in the cytosol. NAD Kinase (EC 2.7.1.23), encoded by ERR2230068.contigs.RAST.CDS.3072.
- dTTP + NAD+ → dTDP + H+ + NADP+ in the cytosol. NAD kinase (dTTP) (EC 2.7.1.23), encoded by ERR2230068.contigs.RAST.CDS.3072.
- phosphate + N-Ribosylnicotinamide ⇌ H+ + Nicotinamide + alpha-D-Ribose 1-phosphate in the cytosol. Purine-Nucleoside Phosphorylase (EC 2.4.2.-, 2.4.2.1), encoded by ERR2230068.contigs.RAST.CDS.475 or ERR2230068.contigs.RAST.CDS.1502.
- H+ + Nicotinate + alpha-D-Ribose 1-phosphate ⇌ Nicotinate D-ribonucleoside + phosphate in the cytosol. nucleotide phosphatase (EC 2.4.2.1), encoded by ERR2230068.contigs.RAST.CDS.1502 or ERR2230068.contigs.RAST.CDS.475.
- ATP + Deamino-NAD+ + Ammonium → AMP + H+ + NAD+ + Diphosphate in the cytosol. NAD synthase (nh3) (EC 6.3.1.5, 6.3.5.1), encoded by ERR2230068.contigs.RAST.CDS.1450.
- ATP + Deamino-NAD+ + L-glutamine + H2O → AMP + L-glutamate + H+ + NAD+ + Diphosphate in the cytosol. NAD Synthase (Glutamine-Hydrolysing) (EC 6.3.5.1), encoded by ERR2230068.contigs.RAST.CDS.1450.
- H+ + Nicotinate + 5-Phospho-alpha-D-ribose 1-diphosphate → Nicotinate D-ribonucleotide + Diphosphate in the cytosol. NAPRTase (EC 2.4.2.11), encoded by ERR2230068.contigs.RAST.CDS.1704.
- ATP + H+ + Nicotinate D-ribonucleotide → Deamino-NAD+ + Diphosphate in the cytosol. Nicotinate-Nucleotide Adenylyltransferase (EC 2.7.7.1, 2.7.7.18), encoded by ERR2230068.contigs.RAST.CDS.2733.
- 5,6-Dimethylbenzimidazole + Nicotinate D-ribonucleotide → N1-(5-Phospho-alpha-D-ribosyl)-5,6-dimethylbenzimidazole + H+ + Nicotinate in the cytosol. Nicotinate-nucleotide dimethylbenzimidazole phosphoribosyltransferase (EC 2.4.2.21), no gene assigned.